Pentose phosphate pathway in Yarrowia lipolytica CLIB122
Subsystem of importModel (LabFisUFV/lista-GEM), a genome-scale metabolic model of Yarrowia lipolytica CLIB122. It holds 21 reactions and 20 genes.

1. D-fructose 1-phosphate D-glyceraldehyde-3-phosphate-lyase, EC 4.1.2.13
   D-fructose 1-phosphate ⇌ D-glyceraldehyde + dihydroxyacetone phosphate  (cytoplasm)
   Genes: YALI0E26004g
   Note: Reaction included due to orthology and bidirectional BLAST with S. cerevisiae gene, added by getModelFromHomology

2. fructose-bisphosphate aldolase, EC 4.1.2.13
   D-fructose 1,6-bisphosphate ⇌ dihydroxyacetone phosphate + glyceraldehyde 3-phosphate  (cytoplasm)
   Genes: YALI0E26004g
   Note: Reaction included due to orthology and bidirectional BLAST with S. cerevisiae gene, added by getModelFromHomology

3. sedoheptulose 1,7-bisphosphate D-glyceraldehyde-3-phosphate-lyase, EC 4.1.2.13
   sedoheptulose 1,7-bisphosphate ⇌ D-erythrose 4-phosphate + dihydroxyacetone phosphate  (cytoplasm)
   Genes: YALI0E26004g
   Note: Reaction included due to orthology and bidirectional BLAST with S. cerevisiae gene, added by getModelFromHomology

4. transaldolase, EC 2.2.1.2
   glyceraldehyde 3-phosphate + sedoheptulose 7-phosphate ⇌ D-erythrose 4-phosphate + D-fructose 6-phosphate  (cytoplasm)
   Genes: YALI0F15587g
   Note: Reaction included due to orthology and bidirectional BLAST with S. cerevisiae gene, added by getModelFromHomology

5. transketolase 2, EC 2.2.1.1
   D-erythrose 4-phosphate + D-xylulose 5-phosphate ⇌ D-fructose 6-phosphate + glyceraldehyde 3-phosphate  (cytoplasm)
   Genes: YALI0E06479g
   Note: Reaction included due to orthology and bidirectional BLAST with S. cerevisiae gene, added by getModelFromHomology

6. glucose-6-phosphate isomerase, EC 5.3.1.9
   D-glucose 6-phosphate ⇌ D-fructose 6-phosphate  (cytoplasm)
   Genes: YALI0F07711g
   Note: Reaction included due to orthology and bidirectional BLAST with S. cerevisiae gene, added by getModelFromHomology

7. phosphofructokinase, EC 2.7.1.11
   ATP + D-fructose 6-phosphate → ADP + D-fructose 1,6-bisphosphate + H+  (cytoplasm)
   Genes: YALI0D16357g and YALI0D16357g
   Note: Reaction included due to bidirectional BLAST with S. cerevisiae gene, added by getModelFromHomology

8. fructose-bisphosphatase, EC 3.1.3.11
   D-fructose 1,6-bisphosphate + H2O → D-fructose 6-phosphate + phosphate  (cytoplasm)
   Genes: YALI0A15972g
   Note: Reaction included due to orthology and bidirectional BLAST with S. cerevisiae gene, added by getModelFromHomology

9. transketolase 1, EC 2.2.1.1
   D-xylulose 5-phosphate + ribose-5-phosphate ⇌ glyceraldehyde 3-phosphate + sedoheptulose 7-phosphate  (cytoplasm)
   Genes: YALI0E06479g
   Note: Reaction included due to orthology and bidirectional BLAST with S. cerevisiae gene, added by getModelFromHomology

10. phosphofructokinase (s7p), EC 2.7.1.11
   ATP + sedoheptulose 7-phosphate → ADP + H+ + sedoheptulose 1,7-bisphosphate  (cytoplasm)
   Genes: YALI0D16357g and YALI0D16357g
   Note: Reaction included due to bidirectional BLAST with S. cerevisiae gene, added by getModelFromHomology

11. deoxyribokinase, EC 2.7.1.15
   ATP + 2-deoxy-D-ribose → ADP + H+ + 2-deoxy-D-ribose 5-phosphate  (cytoplasm)
   Genes: YALI0B14927g
   Note: Reaction curated in iYali4.0

12. glucose 6-phosphate dehydrogenase, EC 1.1.1.49
   D-glucose 6-phosphate + NADP(+) → 6-O-phosphono-D-glucono-1,5-lactone + H+ + NADPH  (cytoplasm)
   Genes: YALI0E22649g
   Note: Reaction included due to orthology and bidirectional BLAST with S. cerevisiae gene, added by getModelFromHomology

13. 6-phosphogluconolactonase, EC 3.1.1.31
   6-O-phosphono-D-glucono-1,5-lactone + H2O → 6-phospho-D-gluconate + H+  (cytoplasm)
   Genes: YALI0C19085g or YALI0E11671g

14. phosphogluconate dehydrogenase, EC 1.1.1.44
   6-phospho-D-gluconate + NADP(+) → CO2 + D-ribulose 5-phosphate + NADPH  (cytoplasm)
   Genes: YALI0B15598g
   Note: Reaction included due to orthology and bidirectional BLAST with S. cerevisiae gene, added by getModelFromHomology

15. ribose-5-phosphate isomerase, EC 5.3.1.6
   D-ribulose 5-phosphate ⇌ ribose-5-phosphate  (cytoplasm)
   Genes: YALI0B06941g
   Note: Reaction included due to bidirectional BLAST with S. cerevisiae gene, added by getModelFromHomology

16. phosphopentomutase, EC 5.4.2.2, 5.4.2.7
   alpha-D-ribose 1-phosphate ⇌ ribose-5-phosphate  (cytoplasm)
   Genes: YALI0E02090g or YALI0E02244g
   Note: Reaction included due to orthology and bidirectional BLAST with S. cerevisiae gene, added by getModelFromHomology

17. phosphoribosylpyrophosphate synthetase, EC 2.7.6.1
   ATP + ribose-5-phosphate → AMP + H+ + PRPP  (cytoplasm)
   Genes: (YALI0E32351g and YALI0B00836g) or (YALI0F25047g and YALI0B13552g)
   Note: Reaction included due to orthology and bidirectional BLAST with S. cerevisiae gene, added by getModelFromHomology, manual curated grRules

18. ribulose 5-phosphate 3-epimerase, EC 5.1.3.1
   D-ribulose 5-phosphate ⇌ D-xylulose 5-phosphate  (cytoplasm)
   Genes: YALI0C11880g
   Note: Reaction included due to orthology and bidirectional BLAST with S. cerevisiae gene, added by getModelFromHomology

19. phosphoglucomutase, EC 5.4.2.2
   D-glucose 6-phosphate ⇌ D-glucose 1-phosphate  (cytoplasm)
   Genes: YALI0E02090g
   Note: Reaction included due to orthology and bidirectional BLAST with S. cerevisiae gene, added by getModelFromHomology

20. ribokinase, EC 2.7.1.15
   ATP + D-ribose → ADP + H+ + ribose-5-phosphate  (cytoplasm)
   Genes: YALI0B14927g
   Note: Reaction curated in iYali4.0

21. ATP:D-Gluconate 6-phosphotransferase, EC 2.7.1.12
   ATP + D-gluconate → 6-phospho-D-gluconate + ADP + H+  (cytoplasm)
   Genes: YALI0F07821g
   Note: Reaction curated by previous model reconstruction (iNL895, iYL619_PCP, etc.)